One subsystem of 546.470 (emmamglass/ProbioticsAndWomensHealth), a genome-scale metabolic model of Citrobacter freundii: 3 reactions and 4 genes.
The model file names no subsystems; reactions are grouped by the subsystem or pathway that their identifiers have in BiGG, VMH, KEGG or MetaCyc, so a group may be only a fragment of its pathway.
The model names genes by KEGG entries, such as now:GBF35_11770. These are probably homologs, not this organism's own genes.

1. (R)-Prunasin beta-D-glucohydrolase, EC 3.2.1.118
   H2O + (R)-Prunasin ⇌ Mandelonitrile + ALPHA-D-GLUCOSE  (cytosol)
   Genes: now:GBF35_11770 or noa:BKM31_32915 or cpot:FOB25_19560

2. amygdalin beta-glucosidase, EC 3.2.1.117
   (R)-Prunasin + ALPHA-D-GLUCOSE ⇌ (R)-Amygdalin + H2O  (cytosol)
   Genes: now:GBF35_11770 or noa:BKM31_32915 or cpot:FOB25_19560

3. (5-Glutamyl)-peptide:amino-acid 5-glutamyltransferase, EC 2.3.2.2
   L-3-Cyanoalanine + L-Glutamate ⇌ gamma-Glutamyl-beta-cyanoalanine + H2O  (cytosol)
   Genes: cif:AL515_21860

Subsystem: Cyanoamino acid metabolism